iCre1355_hetero (pramotec/GSMN_chlamy): Sulfur metabolism
Organism: Chlamydomonas reinhardtii
11 reactions and 36 genes.

1. serine O-acetyltransferase (SAT), EC 2.3.1.30
   L-Serine + Acetyl-CoA => O-Acetyl-L-serine + CoA  (chloroplast)
   Genes: Cre17.g713850.t1.1 or Cre10.g466750.t1.1 or Cre10.g466750.t2.1

2. serine O-acetyltransferase, mitochondria (SATm), EC 2.3.1.30
   L-Serine + Acetyl-CoA => O-Acetyl-L-serine + CoA  (mitochondria)
   Genes: Cre17.g713850.t1.1 or Cre10.g466750.t1.1 or Cre10.g466750.t2.1

3. Thiosulfate formation, spontaneous (TSULe)
   HSO3- + Sulfur <=> Thiosulfate  (extra-organism)

4. Thiosulfate formation, spontaneous (TSULc)
   HSO3- + Sulfur <=> Thiosulfate  (cytosol)

5. 3'-Phospho-5'-adenylyl sulfate 3'-phosphohydrolase (BPNT2), EC 3.1.3.7
   3'-Phosphoadenylyl sulfate + H2O => Adenosine 5'-phosphosulfate + Phosphate  (cytosol)
   Genes: Cre08.g376100.t1.2 or Cre01.g030250.t1.2

6. sulfite oxidase (SULO), EC 1.8.3.1
   HSO3- + O2 + H2O => Sulfate + Hydrogen peroxide + H+  (cytosol)
   Genes: Cre04.g217929.t1.1

7. sulfite oxidase, mitochondria (SULOm), EC 1.8.3.1
   HSO3- + O2 + H2O => Sulfate + Hydrogen peroxide + H+  (mitochondria)
   Genes: Cre04.g217929.t1.1

8. sulfite reductase (ferredoxin) (SULR_ferr), EC 1.8.7.1
   HSO3- + 6 Reduced ferredoxin => Hydrogen sulfide + 6 Oxidized ferredoxin + 3 H2O + 6 H+  (chloroplast)
   Genes: (Cre08.g365692.t1.1 or Cre16.g693202.t1.1) and (Cre01.g006100.t1.2 or Cre12.g487900.t1.2 or Cre06.g291650.t1.2)

9. sulfite reductase (NADPH2) (SULRi)
   3 H+ + 3 NADPH + HSO3- => 3 H2O + Hydrogen sulfide + 3 NADP+  (cytosol)
   Genes: Cre03.g180300.t1.2

10. 3'-Phosphoadenylylsulfate:phenol sulfotransferase (PAPSPHENST)
   3'-Phosphoadenylyl sulfate + Phenol <=> Adenosine 3',5'-bisphosphate + Aryl sulfate  (cytosol)
   Genes: Cre09.g401960.t1.1

11. aryl-sulfate sulfohydrolase (ARSO4SH)
   Aryl sulfate + H2O => Phenol + Sulfate + 2 H+  (cytosol)
   Genes: Cre16.g671400.t1.2 or Cre16.g671350.t1.2 or (Cre10.g430200.t1.2 or Cre10.g430200.t2.1) or Cre01.g012100.t1.1 or Cre10.g431800.t1.2 or (Cre01.g012126.t1.2 or Cre01.g012126.t2.1) or Cre04.g226050.t1.1 or (Cre04.g226550.t1.2 or Cre04.g226550.t2.1) or Cre04.g226600.t1.1 or Cre05.g239750.t1.2 or Cre05.g239900.t1.1 or Cre06.g293800.t1.1 or Cre07.g328500.t1.1 or (Cre05.g239800.t1.1 or Cre05.g239800.t2.1) or Cre01.g011901.t1.1 or Cre02.g085850.t1.1 or Cre02.g086000.t1.1 or Cre10.g432600.t1.1 or Cre02.g090550.t1.1

Genes: Cre17.g713850.t1.1, Cre10.g466750.t1.1, Cre10.g466750.t2.1, Cre09.g401960.t1.1, Cre16.g671400.t1.2, Cre16.g671350.t1.2, Cre10.g430200.t1.2, Cre10.g430200.t2.1, Cre01.g012100.t1.1, Cre10.g431800.t1.2, Cre01.g012126.t1.2, Cre01.g012126.t2.1, Cre04.g226050.t1.1, Cre04.g226550.t1.2, Cre04.g226550.t2.1, Cre04.g226600.t1.1, Cre05.g239750.t1.2, Cre05.g239900.t1.1, Cre06.g293800.t1.1, Cre07.g328500.t1.1, Cre05.g239800.t1.1, Cre05.g239800.t2.1, Cre01.g011901.t1.1, Cre02.g085850.t1.1, Cre02.g086000.t1.1, Cre10.g432600.t1.1, Cre02.g090550.t1.1, Cre08.g376100.t1.2, Cre01.g030250.t1.2, Cre04.g217929.t1.1, Cre08.g365692.t1.1, Cre16.g693202.t1.1, Cre01.g006100.t1.2, Cre12.g487900.t1.2, Cre06.g291650.t1.2, Cre03.g180300.t1.2